A KEGG organism pathway
Organism: Yersinia enterocolitica subsp. palearctica 105.5R(r) (serotype:O:9) (Prokaryotes > Bacteria > Enterobacteria > Yersinia) (part 8 of 8)
The steps and any description are KEGG's general ones. This genome's genes are matched to them by orthology.

Further reactions
* R-S-Cysteinylglycine <=> S-Substituted L-cysteine. R-S-Cysteinylglycine + H2O <=> S-Substituted L-cysteine + Glycine (R04951, EC 3.4.11.1, 3.4.11.2, 3.4.11.23, 3.4.13.-). Catalysed by leucyl aminopeptidase: YE105_C0512; aminopeptidase N: YE105_C2560; dipeptidase D: YE105_C1057; PepB aminopeptidase: YE105_C3028.
* Glutathione disulfide <=> Glutathione. 2 Glutathione + NADP+ <=> Glutathione disulfide + NADPH + H+ (R00115, EC 1.8.1.7). Catalysed by glutathione reductase (NADPH): YE105_C3776.
* Glutathione disulfide <=> Glutathione. Hydrogen peroxide + 2 Glutathione <=> Glutathione disulfide + 2 H2O (R00274, EC 1.11.1.9). Catalysed by glutathione peroxidase: YE105_C1999.
* Glutathione disulfide <=> Glutathione. 2 Glutathione + ROOH <=> Glutathione disulfide + H2O + ROH (R12578, EC 1.11.1.27). Catalysed by glutathione-dependent peroxiredoxin: YE105_C0131.
* Tetrathionate <=> Thiosulfate. Tetrathionate + 2 e- <=> 2 Thiosulfate (R10150). Catalysed by tetrathionate reductase subunit A: YE105_C2502; tetrathionate reductase subunit B: YE105_C2504; tetrathionate reductase subunit C: YE105_C2503.
* 4-Hydroxy-2-oxoglutarate <=> Glyoxylate. 4-Hydroxy-2-oxoglutarate <=> Pyruvate + Glyoxylate (R00470, EC 4.1.3.42). Catalysed by 2-dehydro-3-deoxyphosphogluconate aldolase / (4S)-4-hydroxy-2-oxoglutarate aldolase: YE105_C1909.
* L-Asparagine <=> L-Aspartate. ATP + L-Aspartate + Ammonia <=> AMP + Diphosphate + L-Asparagine (R00483, EC 6.3.1.1). Catalysed by aspartate--ammonia ligase: YE105_C0003.
* L-Asparagine <=> L-Aspartate. L-Asparagine + H2O <=> L-Aspartate + Ammonia (R00485, EC 3.5.1.1). Catalysed by L-asparaginase: YE105_C2299, YE105_C2589.
* L-Asparagine <=> L-Aspartate. ATP + L-Aspartate + L-Glutamine + H2O <=> AMP + Diphosphate + L-Asparagine + L-Glutamate (R00578, EC 6.3.5.4). Catalysed by asparagine synthase (glutamine-hydrolysing): YE105_C1254.
* ITP <=> IDP. ITP + H2O <=> IDP + Orthophosphate (R00719, EC 3.6.1.73). Catalysed by inosine/xanthosine triphosphatase: YE105_C0602.
* ITP <=> IMP. ITP + H2O <=> IMP + Diphosphate (R00720, EC 3.6.1.66). Catalysed by XTP/dITP diphosphohydrolase: YE105_C3195; nucleoside triphosphate diphosphatase: YE105_C0860.
* ITP <=> IDP. ATP + IDP <=> ADP + ITP (R00722, EC 2.7.4.6). Catalysed by nucleoside-diphosphate kinase: YE105_C3020.
* Ethanol <=> Acetaldehyde. Ethanol + NADP+ <=> Acetaldehyde + NADPH + H+ (R00746, EC 1.1.1.2). Catalysed by alcohol dehydrogenase (NADP+): YE105_C3423.
* Ethanol <=> Acetaldehyde. Ethanol + NAD+ <=> Acetaldehyde + NADH + H+ (R00754, EC 1.1.1.1). Catalysed by S-(hydroxymethyl)glutathione dehydrogenase / alcohol dehydrogenase: YE105_C1459; acetaldehyde dehydrogenase / alcohol dehydrogenase: YE105_C2281.
* Maltose 6'-phosphate <=> D-Glucose 6-phosphate. H2O + Maltose 6'-phosphate <=> D-Glucose + D-Glucose 6-phosphate (R00838, EC 3.2.1.122). Catalysed by maltose-6'-phosphate glucosidase: YE105_C1067.
* D-Ribose <=> D-Ribose 5-phosphate. ATP + D-Ribose <=> ADP + D-Ribose 5-phosphate (R01051, EC 2.7.1.15). Catalysed by ribokinase: YE105_C0012, YE105_C2115.
* ADP-ribose <=> D-Ribose 5-phosphate. ADP-ribose + H2O <=> AMP + D-Ribose 5-phosphate (R01054, EC 3.6.1.13, 3.6.1.-). Catalysed by ADP-ribose diphosphatase: YE105_C3362; ADP compounds hydrolase: YE105_C3697.
* Butanal <=> Butanoyl-CoA. Butanal + CoA + NAD+ <=> Butanoyl-CoA + NADH + H+ (R01172, EC 1.2.1.10). Catalysed by acetaldehyde dehydrogenase / alcohol dehydrogenase: YE105_C2281.
* O-Acetyl-L-homoserine <=> L-Homocysteine. O-Acetyl-L-homoserine + Hydrogen sulfide <=> L-Homocysteine + Acetate (R01287, EC 2.5.1.49). Catalysed by O-acetylhomoserine (thiol)-lyase: YE105_C2432.
* 2-Oxosuccinamate <=> Oxaloacetate. 2-Oxosuccinamate + H2O <=> Oxaloacetate + Ammonia (R00348, EC 3.5.1.3). Catalysed by omega-amidase: YE105_C1028.
* 5-Methylcytosine <=> Thymine. 5-Methylcytosine + H2O <=> Thymine + Ammonia (R01411, EC 3.5.4.1). Catalysed by cytosine/creatinine deaminase: YE105_C3679.
* D-Xylose <=> D-Xylulose (R01432, EC 5.3.1.5). Catalysed by xylose isomerase: YE105_C3850.
* Cob(I)alamin <=> Cobamide coenzyme. ATP + Cob(I)alamin <=> Triphosphate + Cobamide coenzyme (R01492, EC 2.5.1.17). Catalysed by cob(I)alamin adenosyltransferase: YE105_C2250, YE105_C3755.
* Deoxycytidine <=> dCMP. dCMP + H2O <=> Deoxycytidine + Orthophosphate (R01664, EC 3.1.3.5, 3.1.3.89, 3.1.3.-). Catalysed by 5'-nucleotidase: YE105_C1255; 5'/3'-nucleotidase: YE105_C0738; 5'-deoxynucleotidase: YE105_C2770; pyrimidine 5'-nucleotidase: YE105_C2118; 5'-nucleotidase / UDP-sugar diphosphatase: YE105_C1187.
* Pyridoxal <=> Pyridoxamine. Pyridoxamine + H2O + Oxygen <=> Pyridoxal + Ammonia + Hydrogen peroxide (R01710, EC 1.4.3.5). Catalysed by pyridoxamine 5'-phosphate oxidase: YE105_C2052.
* Pyridoxal <=> Pyridoxine. Pyridoxine + Oxygen <=> Pyridoxal + Hydrogen peroxide (R01711, EC 1.4.3.5). Catalysed by pyridoxamine 5'-phosphate oxidase: YE105_C2052.
* (R)-S-Lactoylglutathione <=> (R)-Lactate. (R)-S-Lactoylglutathione + H2O <=> Glutathione + (R)-Lactate (R01736, EC 3.1.2.6). Catalysed by hydroxyacylglutathione hydrolase: YE105_C2566, YE105_C3159.
* 2-Keto-D-gluconic acid <=> D-Gluconic acid. D-Gluconic acid + NADP+ <=> 2-Keto-D-gluconic acid + NADPH + H+ (R01739, EC 1.1.1.215). Catalysed by glyoxylate/hydroxypyruvate/2-ketogluconate reductase: YE105_C3887.
* O-Acetyl-L-homoserine <=> L-Homoserine. Acetyl-CoA + L-Homoserine <=> CoA + O-Acetyl-L-homoserine (R01776, EC 2.3.1.31). Catalysed by homoserine O-succinyltransferase/O-acetyltransferase: YE105_C3598.
* O-Acetyl-L-homoserine <=> L-Homocysteine. O-Acetyl-L-homoserine + Thiosulfate + Thioredoxin + H+ <=> L-Homocysteine + Sulfite + Thioredoxin disulfide + Acetate (R02026). Catalysed by cystathionine gamma-synthase: YE105_C0113; O-acetylhomoserine (thiol)-lyase: YE105_C2432.
* Mannitol <=> D-Mannitol 1-phosphate. D-Mannitol 1-phosphate + H2O <=> Mannitol + Orthophosphate (R02167, EC 3.1.3.22). Catalysed by mannitol-1-/sugar-/sorbitol-6-phosphatase: YE105_C2772; mannitol-1-/sugar-/sorbitol-6-/2-deoxyglucose-6-phosphatase: YE105_C1970.
* D-Mannitol 1-phosphate <=> D-Fructose 6-phosphate. D-Mannitol 1-phosphate + NAD+ <=> D-Fructose 6-phosphate + NADH + H+ (R00758, EC 1.1.1.17). Catalysed by mannitol-1-phosphate 5-dehydrogenase: YE105_C3875.
* (S)-Lactaldehyde <=> Methylglyoxal. (S)-Lactaldehyde + NAD+ <=> Methylglyoxal + NADH + H+ (R10715, EC 1.1.1.6). Catalysed by glycerol dehydrogenase: YE105_C0550.
* Arachidonate <=> Phosphatidylcholine. Phosphatidylcholine + H2O <=> 1-Acyl-sn-glycero-3-phosphocholine + Arachidonate (R01317, EC 3.1.1.4). Catalysed by phospholipase A1/A2: YE105_C0203.
* Nicotinamide-beta-riboside <=> Nicotinamide. Nicotinamide-beta-riboside + Orthophosphate <=> Nicotinamide + alpha-D-Ribose 1-phosphate (R02294, EC 2.4.2.1). Catalysed by purine-nucleoside phosphorylase: YE105_C0587.
* Nicotinamide-beta-riboside <=> Nicotinamide D-ribonucleotide. Nicotinamide D-ribonucleotide + H2O <=> Nicotinamide-beta-riboside + Orthophosphate (R02323, EC 3.1.3.5). Catalysed by 5'-nucleotidase: YE105_C1255; 5'/3'-nucleotidase: YE105_C0738; 5'-nucleotidase / UDP-sugar diphosphatase: YE105_C1187.
* Nicotinamide D-ribonucleotide <=> NAD+. NAD+ + H2O <=> AMP + Nicotinamide D-ribonucleotide (R00103, EC 3.6.1.22, 3.6.1.9). Catalysed by NAD+ diphosphatase: YE105_C0297; nucleoside triphosphate diphosphatase: YE105_C0860.
* Nicotinamide D-ribonucleotide <=> NAD+. ATP + Nicotinamide D-ribonucleotide <=> Diphosphate + NAD+ (R00137, EC 2.7.7.1, 2.7.7.18). Catalysed by nicotinate-nucleotide adenylyltransferase: YE105_C1238; HTH-type transcriptional regulator, transcriptional repressor of NAD biosynthesis genes: YE105_C0591.
* Nicotinamide D-ribonucleotide <=> Nicotinate D-ribonucleotide. Nicotinamide D-ribonucleotide + H2O <=> Nicotinate D-ribonucleotide + Ammonia (R02322, EC 3.5.1.42). Catalysed by nicotinamide-nucleotide amidase: YE105_C0683.
* Nicotinamide-beta-riboside <=> Nicotinamide D-ribonucleotide. ATP + Nicotinamide-beta-riboside <=> ADP + Nicotinamide D-ribonucleotide (R02324, EC 2.7.1.22). Catalysed by HTH-type transcriptional regulator, transcriptional repressor of NAD biosynthesis genes: YE105_C0591.
* Propane-1,2-diol <=> Propanal. Propane-1,2-diol <=> Propanal + H2O (R02376, EC 4.2.1.28). Catalysed by propanediol dehydratase large subunit: YE105_C1555; propanediol dehydratase medium subunit: YE105_C1554; propanediol dehydratase small subunit: YE105_C1553.
* Propane-1-ol <=> Propanal. Propane-1-ol + NAD+ <=> Propanal + NADH + H+ (R02377, EC 1.1.1.202). Catalysed by 1-propanol dehydrogenase: YE105_C1543.
* Deoxycytidine <=> Deoxyuridine. Deoxycytidine + H2O <=> Deoxyuridine + Ammonia (R02485, EC 3.5.4.5). Catalysed by cytidine deaminase: YE105_C1486.
* Deoxyuridine <=> dUMP. ATP + Deoxyuridine <=> ADP + dUMP (R02099, EC 2.7.1.21). Catalysed by thymidine kinase: YE105_C2283.
* Deoxyuridine <=> dUMP. dUMP + H2O <=> Deoxyuridine + Orthophosphate (R02102, EC 3.1.3.5, 3.1.3.89, 3.1.3.-). Catalysed by 5'-nucleotidase: YE105_C1255; 5'/3'-nucleotidase: YE105_C0738; 5'-deoxynucleotidase: YE105_C2770; pyrimidine 5'-nucleotidase: YE105_C2118; 5'-nucleotidase / UDP-sugar diphosphatase: YE105_C1187.
* Deoxyuridine <=> Uracil. Deoxyuridine + Orthophosphate <=> Uracil + 2-Deoxy-D-ribose 1-phosphate (R02484, EC 2.4.2.3, 2.4.2.4, 2.4.2.1). Catalysed by uridine phosphorylase: YE105_C0251; thymidine phosphorylase: YE105_C0585; purine-nucleoside phosphorylase: YE105_C0587.
* (R)-Lactaldehyde <=> Methylglyoxal. (R)-Lactaldehyde + NAD+ <=> Methylglyoxal + NADH + H+ (R02527, EC 1.1.1.79). Catalysed by glyoxylate/hydroxypyruvate reductase: YE105_C1837.
* (R)-S-Lactoylglutathione <=> Methylglyoxal. (R)-S-Lactoylglutathione <=> Glutathione + Methylglyoxal (R02530, EC 4.4.1.5). Catalysed by lactoylglutathione lyase: YE105_C2039.
* Mannitol <=> D-Mannitol 1-phosphate. Protein N(pi)-phospho-L-histidine + Mannitol <=> Protein histidine + D-Mannitol 1-phosphate (R02704, EC 2.7.1.197). Catalysed by mannitol PTS system EIIA component: YE105_C1642; mannitol PTS system EIICBA or EIICB component: YE105_C3876.
* beta-D-Fructose 6-phosphate <=> alpha-D-Glucose 6-phosphate. alpha-D-Glucose 6-phosphate <=> beta-D-Fructose 6-phosphate (R02740, EC 5.3.1.9). Catalysed by glucose-6-phosphate isomerase: YE105_C3588.
* 2-Deoxy-D-ribose 1-phosphate <=> 2-Deoxy-D-ribose 5-phosphate (R02749, EC 5.4.2.7). Catalysed by phosphopentomutase: YE105_C0586, YE105_C1157.
* 2-Deoxy-D-ribose 5-phosphate <=> D-Glyceraldehyde 3-phosphate. 2-Deoxy-D-ribose 5-phosphate <=> D-Glyceraldehyde 3-phosphate + Acetaldehyde (R01066, EC 4.1.2.4). Catalysed by deoxyribose-phosphate aldolase: YE105_C0584, YE105_C2639.
* 2-Deoxy-D-ribose 5-phosphate <=> Deoxyribose. 2-Deoxy-D-ribose 5-phosphate + ADP <=> Deoxyribose + ATP (R02750, EC 2.7.1.15). Catalysed by ribokinase: YE105_C0012, YE105_C2115.
* 3-Oxoacyl-[acyl-carrier protein] <=> (3R)-3-Hydroxyacyl-[acyl-carrier protein]. (3R)-3-Hydroxyacyl-[acyl-carrier protein] + NADP+ <=> 3-Oxoacyl-[acyl-carrier protein] + NADPH + H+ (R02767, EC 1.1.1.100). Catalysed by 3-oxoacyl-[acyl-carrier protein] reductase: YE105_C0712, YE105_C2113, YE105_C2484.
* (3R)-3-Hydroxyacyl-[acyl-carrier protein] <=> trans-2,3-Dehydroacyl-[acyl-carrier protein]. (3R)-3-Hydroxyacyl-[acyl-carrier protein] <=> trans-2,3-Dehydroacyl-[acyl-carrier protein] + H2O (R10208, EC 4.2.1.59). Catalysed by 3-hydroxyacyl-[acyl-carrier protein] dehydratase / trans-2-decenoyl-[acyl-carrier protein] isomerase: YE105_C2548; 3-hydroxyacyl-[acyl-carrier-protein] dehydratase: YE105_C0981.
* UDP-N-acetylmuramoyl-L-alanine <=> UDP-N-acetylmuramoyl-L-alanyl-D-glutamate. ATP + UDP-N-acetylmuramoyl-L-alanine + D-Glutamate <=> ADP + Orthophosphate + UDP-N-acetylmuramoyl-L-alanyl-D-glutamate (R02783, EC 6.3.2.9). Catalysed by UDP-N-acetylmuramoylalanine--D-glutamate ligase: YE105_C0788.
* UDP-N-acetylmuramoyl-L-alanyl-gamma-D-glutamyl-L-lysine <=> UDPMurNAc(oyl-L-Ala-D-gamma-Glu-L-Lys-D-Ala-D-Ala). ATP + UDP-N-acetylmuramoyl-L-alanyl-gamma-D-glutamyl-L-lysine + D-Alanyl-D-alanine <=> ADP + Orthophosphate + UDPMurNAc(oyl-L-Ala-D-gamma-Glu-L-Lys-D-Ala-D-Ala) (R04573, EC 6.3.2.10). Catalysed by UDP-N-acetylmuramoyl-tripeptide--D-alanyl-D-alanine ligase: YE105_C0786.
* UDPMurNAc(oyl-L-Ala-D-gamma-Glu-L-Lys-D-Ala-D-Ala) <=> MurAc(oyl-L-Ala-D-gamma-Glu-L-Lys-D-Ala-D-Ala)-diphospho-undecaprenol. UDPMurNAc(oyl-L-Ala-D-gamma-Glu-L-Lys-D-Ala-D-Ala) + di-trans,poly-cis-Undecaprenyl phosphate <=> UMP + MurAc(oyl-L-Ala-D-gamma-Glu-L-Lys-D-Ala-D-Ala)-diphospho-undecaprenol (R05629, EC 2.7.8.13). Catalysed by phospho-N-acetylmuramoyl-pentapeptide-transferase: YE105_C0787.
* MurAc(oyl-L-Ala-D-gamma-Glu-L-Lys-D-Ala-D-Ala)-diphospho-undecaprenol <=> Undecaprenyl-diphospho-N-acetylmuramoyl-(N-acetylglucosamine)-L-alanyl-gamma-D-glutamyl-L-lysyl-D-alanyl-D-alanine. MurAc(oyl-L-Ala-D-gamma-Glu-L-Lys-D-Ala-D-Ala)-diphospho-undecaprenol + UDP-N-acetyl-alpha-D-glucosamine <=> Undecaprenyl-diphospho-N-acetylmuramoyl-(N-acetylglucosamine)-L-alanyl-gamma-D-glutamyl-L-lysyl-D-alanyl-D-alanine + UDP (R05662, EC 2.4.1.227). Catalysed by UDP-N-acetylglucosamine--N-acetylmuramyl-(pentapeptide) pyrophosphoryl-undecaprenol N-acetylglucosamine transferase: YE105_C0790.
* XTP <=> Xanthosine 5'-phosphate. XTP + H2O <=> Xanthosine 5'-phosphate + Diphosphate (R02720, EC 3.6.1.66). Catalysed by XTP/dITP diphosphohydrolase: YE105_C3195.
* L-Sorbose <=> Sorbose 1-phosphate. Protein N(pi)-phospho-L-histidine + L-Sorbose <=> Protein histidine + Sorbose 1-phosphate (R04076, EC 2.7.1.206). Catalysed by sorbose PTS system EIIA component: YE105_C0701; sorbose PTS system EIIB component: YE105_C0702; sorbose PTS system EIIC component: YE105_C0703; sorbose PTS system EIID component: YE105_C0704.
* Pantetheine <=> Pantetheine 4'-phosphate. ATP + Pantetheine <=> ADP + Pantetheine 4'-phosphate (R02971, EC 2.7.1.33). Catalysed by type I pantothenate kinase: YE105_C0279.
* UDP-N-acetylmuramoyl-L-alanine <=> UDP-N-acetylmuramate. ATP + UDP-N-acetylmuramate + L-Alanine <=> ADP + Orthophosphate + UDP-N-acetylmuramoyl-L-alanine (R03193, EC 6.3.2.8). Catalysed by UDP-N-acetylmuramate--alanine ligase: YE105_C0791.
* O-Acetyl-L-homoserine <=> L-Cystathionine. O-Acetyl-L-homoserine + L-Cysteine <=> L-Cystathionine + Acetate (R03217, EC 2.5.1.48). Catalysed by cystathionine gamma-synthase: YE105_C0113.
* 2',3'-Cyclic AMP <=> 3'-AMP. 2',3'-Cyclic AMP + H2O <=> 3'-AMP (R03537, EC 3.1.4.16). Catalysed by 2',3'-cyclic-nucleotide 2'-phosphodiesterase / 3'-nucleotidase: YE105_C0419.
* 3'-AMP <=> Adenosine. 3'-AMP + H2O <=> Adenosine + Orthophosphate (R01562, EC 3.1.3.6). Catalysed by 2',3'-cyclic-nucleotide 2'-phosphodiesterase / 3'-nucleotidase: YE105_C0419; 5'/3'-nucleotidase: YE105_C0738.
* 2',3'-Cyclic UMP <=> 3'-UMP. 2',3'-Cyclic UMP + H2O <=> 3'-UMP (R03538, EC 3.1.4.16). Catalysed by 2',3'-cyclic-nucleotide 2'-phosphodiesterase / 3'-nucleotidase: YE105_C0419.
* 3'-UMP <=> Uridine. 3'-UMP + H2O <=> Uridine + Orthophosphate (R01877, EC 3.1.3.6). Catalysed by 2',3'-cyclic-nucleotide 2'-phosphodiesterase / 3'-nucleotidase: YE105_C0419; 5'/3'-nucleotidase: YE105_C0738.
* Carbamate <=> Carbamoyl phosphate. ATP + Carbamate <=> ADP + Carbamoyl phosphate (R01395, EC 6.3.5.5). Catalysed by carbamoyl-phosphate synthase large subunit: YE105_C0627; carbamoyl-phosphate synthase small subunit: YE105_C0626.
* L-Selenocysteine <=> L-Alanine + Hydrogen selenide. L-Selenocysteine + Reduced acceptor <=> Hydrogen selenide + L-Alanine + Acceptor (R03599, EC 4.4.1.16). Catalysed by cysteine desulfurase / selenocysteine lyase: YE105_C2025.
* Hydrogen selenide <=> Selenophosphoric acid. ATP + Hydrogen selenide + H2O <=> AMP + Selenophosphoric acid + Orthophosphate (R03595, EC 2.7.9.3). Catalysed by selenide, water dikinase: YE105_C2296.
* Selenophosphoric acid <=> L-Selenocysteinyl-tRNA(Sec). L-Seryl-tRNA(Sec) + Selenophosphoric acid <=> L-Selenocysteinyl-tRNA(Sec) + Orthophosphate (R08219, EC 2.9.1.1). Catalysed by L-seryl-tRNA(Ser) seleniumtransferase: YE105_C3489, YE105_C3858.
* Linoleate <=> Phosphatidylcholine. Phosphatidylcholine + H2O <=> 1-Acyl-sn-glycero-3-phosphocholine + Linoleate (R07064, EC 3.1.1.4). Catalysed by phospholipase A1/A2: YE105_C0203.
* Glutaminyl-tRNA <=> L-Glutamine. ATP + L-Glutamine + tRNA(Gln) <=> AMP + Diphosphate + Glutaminyl-tRNA (R03652, EC 6.1.1.18). Catalysed by glutaminyl-tRNA synthetase: YE105_C1260.
* Phylloquinone <=> Phylloquinol. Phylloquinone + NADH + H+ <=> Phylloquinol + NAD+ (R03816, EC 1.6.5.2). Catalysed by NAD(P)H dehydrogenase (quinone): YE105_C1751; NAD(P)H dehydrogenase (quinone): YE105_C2431.
* 2',3'-Cyclic CMP <=> 3'-CMP. 2',3'-Cyclic CMP + H2O <=> 3'-CMP (R03929, EC 3.1.4.16). Catalysed by 2',3'-cyclic-nucleotide 2'-phosphodiesterase / 3'-nucleotidase: YE105_C0419.
* 3'-CMP <=> Cytidine. 3'-CMP + H2O <=> Cytidine + Orthophosphate (R02370, EC 3.1.3.6). Catalysed by 2',3'-cyclic-nucleotide 2'-phosphodiesterase / 3'-nucleotidase: YE105_C0419; 5'/3'-nucleotidase: YE105_C0738.
* 3-Hydroxyisovaleryl-CoA <=> 3-Methylcrotonyl-CoA. 3-Hydroxyisovaleryl-CoA <=> 3-Methylcrotonyl-CoA + H2O (R04137, EC 4.2.1.17). Catalysed by 3-hydroxyacyl-CoA dehydrogenase / enoyl-CoA hydratase / 3-hydroxybutyryl-CoA epimerase: YE105_C2829; 3-hydroxyacyl-CoA dehydrogenase / enoyl-CoA hydratase / 3-hydroxybutyryl-CoA epimerase / enoyl-CoA isomerase: YE105_C0269.
* (2S,3S)-3-Hydroxy-2-methylbutanoyl-CoA <=> 2-Methylacetoacetyl-CoA. (2S,3S)-3-Hydroxy-2-methylbutanoyl-CoA + NAD+ <=> 2-Methylacetoacetyl-CoA + NADH + H+ (R04203, EC 1.1.1.35). Catalysed by 3-hydroxyacyl-CoA dehydrogenase / enoyl-CoA hydratase / 3-hydroxybutyryl-CoA epimerase: YE105_C2829; 3-hydroxyacyl-CoA dehydrogenase / enoyl-CoA hydratase / 3-hydroxybutyryl-CoA epimerase / enoyl-CoA isomerase: YE105_C0269.
* (2S,3S)-3-Hydroxy-2-methylbutanoyl-CoA <=> 2-Methylbut-2-enoyl-CoA. (2S,3S)-3-Hydroxy-2-methylbutanoyl-CoA <=> 2-Methylbut-2-enoyl-CoA + H2O (R04204, EC 4.2.1.17). Catalysed by 3-hydroxyacyl-CoA dehydrogenase / enoyl-CoA hydratase / 3-hydroxybutyryl-CoA epimerase: YE105_C2829; 3-hydroxyacyl-CoA dehydrogenase / enoyl-CoA hydratase / 3-hydroxybutyryl-CoA epimerase / enoyl-CoA isomerase: YE105_C0269.
* Se-Methyl-L-selenocysteine <=> Methaneselenol. Se-Methyl-L-selenocysteine + H2O <=> Pyruvate + Ammonia + Methaneselenol (R09366, EC 4.4.1.1). Catalysed by cystathionine gamma-lyase: YE105_C2645.
* L-Selenocysteine <=> L-Selenocystathionine. O-Phosphorylhomoserine + L-Selenocysteine <=> L-Selenocystathionine + Orthophosphate (R04944, EC 2.5.1.48). Catalysed by cystathionine gamma-synthase: YE105_C0113.
* L-Selenocystathionine <=> Selenohomocysteine. L-Selenocystathionine + H2O <=> Selenohomocysteine + Ammonia + Pyruvate (R04941, EC 4.4.1.13). Catalysed by cysteine-S-conjugate beta-lyase: YE105_C3346; cysteine-S-conjugate beta-lyase: YE105_C2198.
* Selenohomocysteine <=> L-Selenomethionine. Selenohomocysteine + 5-Methyltetrahydropteroyltri-L-glutamate <=> L-Selenomethionine + Tetrahydropteroyltri-L-glutamate (R09365, EC 2.1.1.13, 2.1.1.14). Catalysed by 5-methyltetrahydrofolate--homocysteine methyltransferase: YE105_C3593; 5-methyltetrahydropteroyltriglutamate--homocysteine methyltransferase: YE105_C0249.
* L-Selenomethionine <=> Methaneselenol. L-Selenomethionine + H2O <=> Methaneselenol + Ammonia + 2-Oxobutanoate (R04770, EC 4.4.1.1). Catalysed by cystathionine gamma-lyase: YE105_C2645.
* L-Selenomethionine <=> Selenomethionyl-tRNA(Met). ATP + L-Selenomethionine + tRNA(Met) <=> AMP + Diphosphate + Selenomethionyl-tRNA(Met) (R04773, EC 6.1.1.10). Catalysed by methionyl-tRNA synthetase: YE105_C1493.
* L-Selenocysteine <=> L-Selenocystathionine. O-Succinyl-L-homoserine + L-Selenocysteine <=> L-Selenocystathionine + Succinate (R04946, EC 2.5.1.48). Catalysed by cystathionine gamma-synthase: YE105_C0113.
* 2',3'-Cyclic GMP <=> Guanosine 3'-phosphate. 2',3'-Cyclic GMP + H2O <=> Guanosine 3'-phosphate (R05135, EC 3.1.4.16). Catalysed by 2',3'-cyclic-nucleotide 2'-phosphodiesterase / 3'-nucleotidase: YE105_C0419.
* Guanosine 3'-phosphate <=> Guanosine. Guanosine 3'-phosphate + H2O <=> Guanosine + Orthophosphate (R02148, EC 3.1.3.6). Catalysed by 2',3'-cyclic-nucleotide 2'-phosphodiesterase / 3'-nucleotidase: YE105_C0419; 5'/3'-nucleotidase: YE105_C0738.
* trans-3-Chloroallyl aldehyde <=> trans-3-Chloro-2-propene-1-ol. trans-3-Chloro-2-propene-1-ol + NAD+ <=> trans-3-Chloroallyl aldehyde + NADH + H+ (R05233, EC 1.1.1.1). Catalysed by S-(hydroxymethyl)glutathione dehydrogenase / alcohol dehydrogenase: YE105_C1459; acetaldehyde dehydrogenase / alcohol dehydrogenase: YE105_C2281.
* cis-3-Chloroallyl aldehyde <=> cis-3-Chloro-2-propene-1-ol. cis-3-Chloro-2-propene-1-ol + NAD+ <=> cis-3-Chloroallyl aldehyde + NADH + H+ (R05234, EC 1.1.1.1). Catalysed by S-(hydroxymethyl)glutathione dehydrogenase / alcohol dehydrogenase: YE105_C1459; acetaldehyde dehydrogenase / alcohol dehydrogenase: YE105_C2281.
* cis-2-Chloro-4-carboxymethylenebut-2-en-1,4-olide <=> 2-Chloromaleylacetate. cis-2-Chloro-4-carboxymethylenebut-2-en-1,4-olide + H2O <=> 2-Chloromaleylacetate (R05511, EC 3.1.1.45). Catalysed by carboxymethylenebutenolidase: YE105_C0250.
* Reduced riboflavin <=> Riboflavin. Reduced riboflavin + NADP+ <=> Riboflavin + NADPH + H+ (R05707, EC 1.5.1.41). Catalysed by NAD(P)H-flavin reductase: YE105_C0267.
* Cobalt-precorrin 3 <=> Cobalt-precorrin 4. Cobalt-precorrin 3 + S-Adenosyl-L-methionine <=> Cobalt-precorrin 4 + S-Adenosyl-L-homocysteine (R05809, EC 2.1.1.131). Catalysed by precorrin-3B C17-methyltransferase / cobalt-factor III methyltransferase: YE105_C1568.
* D-Sorbitol <=> Sorbitol 6-phosphate. Protein N(pi)-phospho-L-histidine + D-Sorbitol <=> Protein histidine + Sorbitol 6-phosphate (R05820, EC 2.7.1.198). Catalysed by glucitol/sorbitol PTS system EIIA component: YE105_C2991; glucitol/sorbitol PTS system EIIB component: YE105_C2990; glucitol/sorbitol PTS system EIIC component: YE105_C2989.
* Sorbitol 6-phosphate <=> Sorbose 1-phosphate. Sorbitol 6-phosphate + NADP+ <=> Sorbose 1-phosphate + NADPH + H+ (R03234, EC 1.1.1.-). Catalysed by L-sorbose 1-phosphate reductase: YE105_C0705.
* Sorbitol 6-phosphate <=> D-Fructose 6-phosphate. Sorbitol 6-phosphate + NAD+ <=> D-Fructose 6-phosphate + NADH + H+ (R07133, EC 1.1.1.140). Catalysed by sorbitol-6-phosphate 2-dehydrogenase: YE105_C2992.
* L-Allothreonine <=> Glycine. L-Allothreonine <=> Glycine + Acetaldehyde (R06171, EC 4.1.2.48). Catalysed by threonine aldolase: YE105_C2617.
* 1-(1-Alkenyl)-sn-glycero-3-phosphoethanolamine <=> O-1-Alk-1-enyl-2-acyl-sn-glycero-3-phosphoethanolamine. O-1-Alk-1-enyl-2-acyl-sn-glycero-3-phosphoethanolamine + H2O <=> 1-(1-Alkenyl)-sn-glycero-3-phosphoethanolamine + Carboxylate (R07379, EC 3.1.1.4). Catalysed by phospholipase A1/A2: YE105_C0203.
* (R)-Lipoate <=> Lipoyl-AMP. ATP + (R)-Lipoate <=> Diphosphate + Lipoyl-AMP (R07770, EC 6.3.1.20). Catalysed by lipoate---protein ligase: YE105_C2009.
* 4-Fluoromuconolactone <=> 2-Maleylacetate. 4-Fluoromuconolactone + H2O <=> 2-Maleylacetate + Hydrofluoric acid (R08121, EC 3.1.1.45). Catalysed by carboxymethylenebutenolidase: YE105_C0250.
* N-Acetyl-D-galactosamine <=> N-Acetyl-D-galactosamine 6-phosphate. N-Acetyl-D-galactosamine + Protein N(pi)-phospho-L-histidine <=> N-Acetyl-D-galactosamine 6-phosphate + Protein histidine (R08366, EC 2.7.1.-). Catalysed by N-acetylgalactosamine PTS system EIIA component: YE105_C1872; N-acetylgalactosamine PTS system EIIB component: YE105_C1875; N-acetylgalactosamine PTS system EIIC component: YE105_C1874; N-acetylgalactosamine PTS system EIID component: YE105_C1873.
* D-Galactosamine <=> D-Galactosamine 6-phosphate. D-Galactosamine + Protein N(pi)-phospho-L-histidine <=> D-Galactosamine 6-phosphate + Protein histidine (R08367, EC 2.7.1.-). Catalysed by N-acetylgalactosamine PTS system EIIA component: YE105_C1872.
* Reduced riboflavin <=> Riboflavin. Reduced riboflavin + NAD+ <=> Riboflavin + NADH + H+ (R09750, EC 1.5.1.41). Catalysed by NAD(P)H-flavin reductase: YE105_C0267.
* 1D-chiro-Inositol <=> 1-Keto-D-chiro-inositol. 1D-chiro-Inositol + NAD+ <=> 1-Keto-D-chiro-inositol + NADH + H+ (R09951, EC 1.1.1.369). Catalysed by myo-inositol 2-dehydrogenase / D-chiro-inositol 1-dehydrogenase: YE105_C3745.
* Biotin sulfoxide <=> Biotin. Biotin sulfoxide + NADPH + H+ <=> Biotin + NADP+ + H2O (R10127, EC 1.-.-.-). Catalysed by biotin/methionine sulfoxide reductase: YE105_C0932.
* Propane-1,2-diol <=> Hydroxyacetone. Propane-1,2-diol + NAD+ <=> Hydroxyacetone + NADH + H+ (R10717, EC 1.1.1.6). Catalysed by glycerol dehydrogenase: YE105_C0550.
* L-Allothreonine <=> L-2-Amino-3-oxobutanoic acid. L-Allothreonine + NADP+ <=> L-2-Amino-3-oxobutanoic acid + NADPH + H+ (R10851, EC 1.1.1.381). Catalysed by 3-hydroxy acid dehydrogenase / malonic semialdehyde reductase: YE105_C2178.
* (S)-2-Aminobutanoate <=> 2-Oxobutanoate. (S)-2-Aminobutanoate + 2-Oxoglutarate <=> 2-Oxobutanoate + L-Glutamate (R10991, EC 2.6.1.42). Catalysed by branched-chain amino acid aminotransferase: YE105_C0148.
* (S)-2-Aminobutanoate <=> gamma-L-Glutamyl-L-2-aminobutyrate. ATP + L-Glutamate + (S)-2-Aminobutanoate <=> ADP + Orthophosphate + gamma-L-Glutamyl-L-2-aminobutyrate (R10993, EC 6.3.2.2). Catalysed by glutamate---cysteine ligase: YE105_C0676.
* gamma-L-Glutamyl-L-2-aminobutyrate <=> Ophthalmate. ATP + gamma-L-Glutamyl-L-2-aminobutyrate + Glycine <=> ADP + Orthophosphate + Ophthalmate (R10994, EC 6.3.2.3). Catalysed by glutathione synthase: YE105_C3185.
* (R)-Lipoate <=> Enzyme N6-(lipoyl)lysine. ATP + (R)-Lipoate + [Lipoyl-carrier protein]-L-lysine <=> Protein N6-(lipoyl)lysine + AMP + Diphosphate (R11143, EC 6.3.1.20). Catalysed by lipoate---protein ligase: YE105_C2009.
* H. pylori KDO2-lipid IVA <=> Stearoyl-KDO2-lipid IVA. Octadecanoyl-[acyl-carrier protein] + H. pylori KDO2-lipid IVA <=> Stearoyl-KDO2-lipid IVA + Acyl-carrier protein (R12193, EC 2.3.1.-). Catalysed by Kdo2-lipid IVA lauroyltransferase/acyltransferase: YE105_C2507.
* Acyl-[acyl-carrier protein] <=> Acyl phosphate. Acyl-[acyl-carrier protein] + Orthophosphate <=> Acyl phosphate + Acyl-carrier protein (R12240, EC 2.3.1.274). Catalysed by phosphate acyltransferase: YE105_C2487.
* (R)-Lipoate <=> Lipoylprotein. ATP + (R)-Lipoate + Glycine cleavage system H <=> Lipoylprotein + AMP + Diphosphate (R12433, EC 6.3.1.20). Catalysed by lipoate---protein ligase: YE105_C2009.
* Dihydrolipoate <=> Dihydrolipoyl-AMP. ATP + Dihydrolipoate <=> Dihydrolipoyl-AMP + Diphosphate (R12434). Catalysed by lipoate---protein ligase: YE105_C2009.
* Acyl-[acyl-carrier protein] + Malonyl-[acyl-carrier protein] <=> 3-Oxoacyl-[acyl-carrier protein] + CO2 + Acyl-carrier protein (R02768, EC 2.3.1.179, 2.3.1.41). Catalysed by 3-oxoacyl-[acyl-carrier-protein] synthase I: YE105_C2819; 3-oxoacyl-[acyl-carrier-protein] synthase II: YE105_C0715, YE105_C2482, YE105_C2551, YE105_C3166.

Other genes on the map
* YE105_C3936: F0F1 ATP synthase subunit A [K02108]
* YE105_C3934: F0F1 ATP synthase subunit B [K02109]
* YE105_C3935: F0F1 ATP synthase subunit C [K02110]
* YE105_C3932: F0F1 ATP synthase subunit alpha [K02111; EC 7.1.2.2, 7.2.2.1]
* YE105_C3930: F0F1 ATP synthase subunit beta [K02112; EC 7.1.2.2, 7.2.2.1]
* YE105_C3933: F0F1 ATP synthase subunit delta [K02113]
* YE105_C3929: F0F1 ATP synthase subunit epsilon [K02114]
* YE105_C3931: F0F1 ATP synthase subunit gamma [K02115]
* YE105_C1119: cytochrome o ubiquinol oxidase subunit III [K02299]
* YE105_C1118: cytochrome O ubiquinol oxidase subunit CyoD [K02300]
* YE105_C1258: glucosamine-6-phosphate deaminase [K02564; EC 3.5.99.6]
* YE105_C0069: ADP-heptose:LPS heptosyl transferase I [K02841; EC 2.4.99.23]
* YE105_C0070: ADP-heptose:LPS heptosyltransferase II [K02843; EC 2.4.99.24]
* YE105_C2440: putative inner membrane protein [K02847; EC 2.4.99.26]
* YE105_C0544: putative lipopolysaccharide core biosynthesis protein [K02849; EC 2.4.99.25]
* YE105_C2670: cytochrome C-type protein [K03532]
* YE105_C0784: penicillin-binding protein 3 [K03587; EC 3.4.16.4]
* YE105_C2401: peptidoglycan synthetase [K03587; EC 3.4.16.4]
* YE105_C3437: monofunctional biosynthetic peptidoglycan transglycosylase [K03814; EC 2.4.99.28]
* YE105_C2463: NADH dehydrogenase [K03885; EC 1.6.5.9]
* YE105_C0843: penicillin-binding protein 1b [K05365; EC 2.4.99.28, 3.4.16.4]
* YE105_C3696: peptidoglycan synthetase [K05366; EC 2.4.99.28, 3.4.16.4]
* YE105_C3022: penicillin-binding protein 1C [K05367; EC 2.4.99.28]
* YE105_C1235: penicillin-binding protein 2 [K05515; EC 3.4.16.4]
* YE105_C1232: D-alanyl-D-alanine carboxypeptidase fraction A [K07258; EC 3.4.16.4]
* YE105_C2643: D-alanyl-D-alanine carboxypeptidase [K07258; EC 3.4.16.4]
* YE105_C0445: D-alanyl-D-alanine carboxypeptidase/endopeptidase [K07259; EC 3.4.16.4, 3.4.21.-]
* YE105_C0469: putative lipid carrier protein [K24843]

This pathway is Metabolic pathways - Yersinia enterocolitica subsp. palearctica 105.5R(r) (serotype:O:9).
KEGG pathway yep01100

Modules complete in this genome
* Valine/isoleucine biosynthesis, pyruvate => valine / 2-oxobutanoate => isoleucine (M00019)
* Serine biosynthesis, glycerate-3P => serine (M00020)
* Cysteine biosynthesis, serine => cysteine (M00021)
* Shikimate pathway, phosphoenolpyruvate + erythrose-4P => chorismate (M00022)
* Tryptophan biosynthesis, chorismate => tryptophan (M00023)
* Phenylalanine biosynthesis, chorismate => phenylpyruvate => phenylalanine (M00024)
* Tyrosine biosynthesis, chorismate => HPP => tyrosine (M00025)
* Riboflavin biosynthesis, plants and bacteria, GTP => riboflavin/FMN/FAD (M00125)
* Tetrahydrofolate biosynthesis, GTP => THF (M00126)
* Fumarate reductase, prokaryotes (M00150)
* Histidine biosynthesis, PRPP => histidine (M00026)
* Ornithine biosynthesis, glutamate => ornithine (M00028)
* Thiamine biosynthesis, prokaryotes, AIR (+ DXP/tyrosine) => TMP/TPP (M00127)
* De novo purine biosynthesis, PRPP + glutamine => IMP (M00048)
* Adenine ribonucleotide biosynthesis, IMP => ADP,ATP (M00049)
* Guanine ribonucleotide biosynthesis, IMP => GDP,GTP (M00050)
* De novo pyrimidine biosynthesis, glutamine (+ PRPP) => UMP (M00051)
* Pyrimidine ribonucleotide biosynthesis, UMP => UDP/UTP,CDP/CTP (M00052)
* Deoxyribonucleotide biosynthesis, ADP/GDP/CDP/UDP => dATP/dGTP/dCTP/dUTP (M00053)
* Methionine salvage pathway (M00034)
* beta-Oxidation, acyl-CoA synthesis (M00086)
* KDO2-lipid A biosynthesis, Raetz pathway, LpxL-LpxM type (M00060)
* Glucuronate degradation, glucuronate => pyruvate + glyceraldehyde-3P (M00061)
* CMP-KDO biosynthesis, ribulose-5P => CMP-KDO (M00063)
* ADP-LDmanHep biosynthesis, sedoheptulose-7P => ADP-LDmanHep (M00064)
* C1-unit interconversion, prokaryotes (M00140)
* Cysteine biosynthesis, homocysteine + serine => cysteine (M00338)
* Histidine degradation, histidine => N-formiminoglutamate => glutamate (M00045)
* NADH:quinone oxidoreductase, prokaryotes (M00144)
* Succinate dehydrogenase, prokaryotes (M00149)
* Citrate cycle, first carbon oxidation, oxaloacetate => 2-oxoglutarate (M00010)
* Citrate cycle, second carbon oxidation, 2-oxoglutarate => oxaloacetate (M00011)
* Glyoxylate cycle (M00012)
* Glycolysis, core module involving three-carbon compounds (M00002)
* Gluconeogenesis, oxaloacetate => fructose-6P (M00003)
* Pentose phosphate pathway (Pentose phosphate cycle) (M00004)
* PRPP biosynthesis, ribose-5P => PRPP (M00005)
* Pentose phosphate pathway, oxidative phase, glucose-6P => ribulose-5P (M00006)
* Glycolysis (Embden-Meyerhof pathway), glucose => pyruvate (M00001)
* NAD biosynthesis, aspartate => quinolinate => NAD (M00115)
* Menaquinone biosynthesis, chorismate (+ polyprenyl-PP) => menaquinol (M00116)
* Ubiquinone biosynthesis, prokaryotes, chorismate (+ polyprenyl-PP) => ubiquinol (M00117)
* Glutathione biosynthesis, glutamate => glutathione (M00118)
* Pantothenate biosynthesis, valine/L-aspartate => pantothenate (M00119)
* Pentose phosphate pathway, non-oxidative phase, fructose-6P => ribose-5P (M00007)
* Entner-Doudoroff pathway, glucose-6P => glyceraldehyde-3P + pyruvate (M00008)
* Citrate cycle (TCA cycle, Krebs cycle) (M00009)
* Proline biosynthesis, glutamate => proline (M00015)
* Lysine biosynthesis, succinyl-DAP pathway, aspartate => lysine (M00016)
* Methionine biosynthesis, aspartate => homoserine => methionine (M00017)
* Threonine biosynthesis, aspartate => homoserine => threonine (M00018)
* Coenzyme A biosynthesis, pantothenate => CoA (M00120)
* Heme biosynthesis, plants and bacteria, glutamate => heme (M00121)
* Cobalamin biosynthesis, cobyrinate a,c-diamide => cobalamin (M00122)
* Biotin biosynthesis, pimeloyl-ACP/CoA => biotin (M00123)
* Pyridoxal phosphate biosynthesis, erythrose-4P => pyridoxal-P (M00124)
* Assimilatory sulfate reduction, sulfate => H2S (M00176)
* UDP-Glc biosynthesis, Glc => UDP-Glc (M00549)
* Glycine cleavage system (M00621)
* Galactose degradation, Leloir pathway, galactose => alpha-D-glucose-1P (M00632)
* Und-P-alpha-L-Ara4N biosynthesis, UDP-Glc => UDP-L-Ara4FN => Und-P-alpha-L-Ara4N (M00761)
* Cytochrome o ubiquinol oxidase (M00417)
* UDP-Gal biosynthesis, Gal => UDP-Gal (M00554)
* Dissimilatory nitrate reduction, nitrate => ammonia (M00530)
* Isoleucine biosynthesis, threonine => 2-oxobutanoate => isoleucine (M00570)
* Galacturonate degradation, bacteria, galacturonate => pyruvate + glyceraldehyde-3P (M00631)
* F-type ATPase, prokaryotes and chloroplasts (M00157)
* Phosphate acetyltransferase-acetate kinase pathway, acetyl-CoA => acetate (M00579)
* Leucine biosynthesis, 2-oxoisovalerate => 2-oxoisocaproate (M00432)
* Fatty acid biosynthesis, initiation (M00082)
* Fatty acid biosynthesis, elongation (M00083)
* CAM (Crassulacean acid metabolism), dark (M00168)
* Pyruvate oxidation, pyruvate => acetyl-CoA (M00307)
* beta-Oxidation (M00087)
* Phosphatidylethanolamine (PE) biosynthesis, PA => PS => PE (M00093)
* Arginine biosynthesis, ornithine => arginine (M00844)
* Siroheme biosynthesis, glutamyl-tRNA => siroheme (M00846)
* Glycogen degradation, glycogen => glucose-6P (M00855)
* Glycogen biosynthesis, glucose-1P => glycogen/starch (M00854)
* Arginine succinyltransferase pathway, arginine => glutamate (M00879)
* Lipoic acid biosynthesis, plants and bacteria, octanoyl-ACP => dihydrolipoyl-E2/H (M00881)
* Molybdenum cofactor biosynthesis, GTP => molybdenum cofactor (M00880)
* Pyrimidine deoxyribonucleotide biosynthesis, UDP => dTTP (M00938)
* Proline degradation, proline => glutamate (M00970)
* UDP-GlcNAc biosynthesis, prokaryotes, Fru-6P => UDP-GlcNAc (M00909)
* Thiamine salvage pathway, HMP/HET => TMP (M00899)
* Ubiquinone biosynthesis, O2-independent, prokaryotes, chorismate (+ polyprenyl-PP) => ubiquinol (M00989)
* UDP-MurNAc biosynthesis, Fru-6P => UDP-MurNAc (M00995)
* PreQ1 biosynthesis, GTP => 7-Aminomethyl-7-deazaguanine (M00988)
* GDP-D-Rha4NFormyl biosynthesis, GDP-Man => GDP-D-Rha4N => GDP-D-Rha4NFormyl (M01034)
* GDP-D-Rha4N biosynthesis, Fru-6P => GDP-D-Rha4N (M01006)
* UDP-ManNAcA biosynthesis, UDP-GlcNAc => UDP-ManNAcA (M01014)
* dTDP-D-Fuc4NAc biosynthesis, Glc-1P => dTDP-D-Fuc4NAc (M01025)
* GDP-Man biosynthesis, Fru-6P => GDP-Man (M01000)
